Beta-alanine metabolism in Streptococcus agalactiae BSU252
Subsystem of AGORA2 Streptococcus agalactiae BSU252, a genome-scale metabolic model of Streptococcus agalactiae BSU252, version 2.01. It holds 7 reactions and 11 genes.

reaction | equation | compartment | EC | gene rule | PMID
ABUTD: Aminobutyraldehyde Dehydrogenase | 4-Aminobutanal + H2O + NAD+ => 4-Aminobutanoate + 2 H+ + NADH | cytosol | 1.2.1.-, 1.2.1.19, 1.2.1.3 | WP_000323650.1 or (WP_000542448.1 or SAG0092_RS110865) | -
ABUTR: 4-Aminobutyraldehyde:nad[c]+ oxidoreductase | 4-Aminobutanal + H2O + NADP+ <=> 4-Aminobutanoate + 2 H+ + NADPH | cytosol | 1.2.1.3 | WP_000323650.1 | -
BACOAAL: beta-Alanyl-CoA cmmonia-lyase | beta-Alanyl-CoA <=> H+ + Ammonium + acryloyl-CoA(4-) | cytosol | - | SAG0092_RS112300 or WP_000164582.1 | -
BAMHH: beta-Alanyl-N(pai)-methyl-L-histidine hydrolase | Anserine + H2O <=> 3-Methylhistidine + beta-alanine | cytosol | - | SAG0092_RS117655 | -
CEBALAOR: N-(D-1-carboxyethyl)-beta-alanine:NAD+ oxidoreductase(beta-alanine-forming) | beta-Alanopine + H2O + NAD+ <=> beta-alanine + H+ + NADH + Pyruvate | cytosol | - | SAG0092_RS119305 or WP_000358401.1 or QOR44_RS06445 [WP_000166043.1] | -
NABALAAH: N-Acetyl-beta-alanine amidohydrolase | H2O + N-Acetyl-beta-alanine <=> Acetate + beta-alanine | cytosol | - | nagA [WP_000170470.1] or SAG0092_RS119770 | -
BAMPPALDOX: Beta-Aminopropion Aldehyde:NAD+ Oxidoreductase | beta-Aminopropion aldehyde + H2O + NAD+ => beta-alanine + 2 H+ + NADH | cytosol | - | WP_000323650.1 | -